# Biosynthesis of amino acids - Geobacillus thermodenitrificans
KEGG pathway gtn01230
Organism: Geobacillus thermodenitrificans (Prokaryotes > Bacteria > Bacilli > Geobacillus)
Derived from the reference map by orthology, which does not show that the pathway is active here.
Class: Pathway map

## Valine/isoleucine biosynthesis, pyruvate => valine / 2-oxobutanoate => isoleucine (module M00019, complete in this genome)
1. Pyruvate => (S)-2-Acetolactate. (S)-2-Acetolactate + CO2 <=> 2 Pyruvate (R00226, EC 2.2.1.6). Catalysed by acetolactate synthase I/II/III large subunit: GTNG_0348, GTNG_0651, GTNG_1949, GTNG_2590; acetolactate synthase I/III small subunit: GTNG_2589.
2. (S)-2-Acetolactate <=> 3-Hydroxy-3-methyl-2-oxobutanoic acid (R05071, EC 1.1.1.86). Catalysed by ketol-acid reductoisomerase: GTNG_2588.
3. 3-Hydroxy-3-methyl-2-oxobutanoic acid => (R)-2,3-Dihydroxy-3-methylbutanoate. (R)-2,3-Dihydroxy-3-methylbutanoate + NADP+ <=> 3-Hydroxy-3-methyl-2-oxobutanoic acid + NADPH + H+ (R04440, EC 1.1.1.86). Catalysed by ketol-acid reductoisomerase: GTNG_2588.
Alternative to steps 2-3: (S)-2-Acetolactate => (R)-2,3-Dihydroxy-3-methylbutanoate. (R)-2,3-Dihydroxy-3-methylbutanoate + NADP+ <=> (S)-2-Acetolactate + NADPH + H+ (R04439, EC 1.1.1.86). Catalysed by ketol-acid reductoisomerase: GTNG_2588.
4. (R)-2,3-Dihydroxy-3-methylbutanoate => 3-Methyl-2-oxobutanoic acid. (R)-2,3-Dihydroxy-3-methylbutanoate <=> 3-Methyl-2-oxobutanoic acid + H2O (R04441, EC 4.2.1.9). Catalysed by dihydroxy-acid dehydratase: ilvD (GTNG_1868), GTNG_1931.
5. 3-Methyl-2-oxobutanoic acid <=> L-Valine. L-Valine + 2-Oxoglutarate <=> 3-Methyl-2-oxobutanoic acid + L-Glutamate (R01214, EC 2.6.1.42). Catalysed by branched-chain amino acid aminotransferase: GTNG_2591.
6. New starting compound: 2-Oxobutanoate => (S)-2-Aceto-2-hydroxybutanoate. Pyruvate + 2-Oxobutanoate <=> (S)-2-Aceto-2-hydroxybutanoate + CO2 (R08648, EC 2.2.1.6). Catalysed by acetolactate synthase I/II/III large subunit: GTNG_0348, GTNG_0651, GTNG_1949, GTNG_2590; acetolactate synthase I/III small subunit: GTNG_2589.
7. (S)-2-Aceto-2-hydroxybutanoate <=> (R)-3-Hydroxy-3-methyl-2-oxopentanoate (R05069, EC 1.1.1.86). Catalysed by ketol-acid reductoisomerase: GTNG_2588.
8. (R)-3-Hydroxy-3-methyl-2-oxopentanoate => (R)-2,3-Dihydroxy-3-methylpentanoate. (R)-2,3-Dihydroxy-3-methylpentanoate + NADP+ <=> (R)-3-Hydroxy-3-methyl-2-oxopentanoate + NADPH + H+ (R05068, EC 1.1.1.86). Catalysed by ketol-acid reductoisomerase: GTNG_2588.
9. (R)-2,3-Dihydroxy-3-methylpentanoate => (S)-3-Methyl-2-oxopentanoic acid. (R)-2,3-Dihydroxy-3-methylpentanoate <=> (S)-3-Methyl-2-oxopentanoic acid + H2O (R05070, EC 4.2.1.9). Catalysed by dihydroxy-acid dehydratase: ilvD, GTNG_1931.
10. (S)-3-Methyl-2-oxopentanoic acid <=> L-Isoleucine. L-Isoleucine + 2-Oxoglutarate <=> (S)-3-Methyl-2-oxopentanoic acid + L-Glutamate (R02199, EC 2.6.1.42). Catalysed by branched-chain amino acid aminotransferase: GTNG_2591.

## Lysine biosynthesis, acetyl-DAP pathway, aspartate => lysine (module M00525, complete in this genome)
1. L-Aspartate => 4-Phospho-L-aspartate. ATP + L-Aspartate <=> ADP + 4-Phospho-L-aspartate (R00480, EC 2.7.2.4). Catalysed by aspartate kinase: GTNG_1130, GTNG_3114.
2. 4-Phospho-L-aspartate => L-Aspartate 4-semialdehyde. L-Aspartate 4-semialdehyde + Orthophosphate + NADP+ <=> 4-Phospho-L-aspartate + NADPH + H+ (R02291, EC 1.2.1.11). Catalysed by aspartate-semialdehyde dehydrogenase: GTNG_1129.
3. L-Aspartate 4-semialdehyde => (2S,4S)-4-Hydroxy-2,3,4,5-tetrahydrodipicolinate. L-Aspartate 4-semialdehyde + Pyruvate <=> (2S,4S)-4-Hydroxy-2,3,4,5-tetrahydrodipicolinate + H2O (R10147, EC 4.3.3.7). Catalysed by 4-hydroxy-tetrahydrodipicolinate synthase: GTNG_1131, hpaD (GTNG_2990).
4. (2S,4S)-4-Hydroxy-2,3,4,5-tetrahydrodipicolinate => 2,3,4,5-Tetrahydrodipicolinate. 2,3,4,5-Tetrahydrodipicolinate + NAD+ + H2O <=> (2S,4S)-4-Hydroxy-2,3,4,5-tetrahydrodipicolinate + NADH + H+ (R04198, EC 1.17.1.8). Catalysed by 4-hydroxy-tetrahydrodipicolinate reductase: GTNG_2119. Alternatively: 2,3,4,5-Tetrahydrodipicolinate + NADP+ + H2O <=> (2S,4S)-4-Hydroxy-2,3,4,5-tetrahydrodipicolinate + NADPH + H+ (R04199, EC 1.17.1.8). Catalysed by 4-hydroxy-tetrahydrodipicolinate reductase: GTNG_2119.
5. 2,3,4,5-Tetrahydrodipicolinate => N-Acetyl-L-2-amino-6-oxopimelate. 2,3,4,5-Tetrahydrodipicolinate + Acetyl-CoA + H2O <=> N-Acetyl-L-2-amino-6-oxopimelate + CoA (R04364, EC 2.3.1.89). Catalysed by tetrahydrodipicolinate N-acetyltransferase: GTNG_0911.
6. N-Acetyl-L-2-amino-6-oxopimelate => N6-Acetyl-LL-2,6-diaminoheptanedioate. N6-Acetyl-LL-2,6-diaminoheptanedioate + 2-Oxoglutarate <=> N-Acetyl-L-2-amino-6-oxopimelate + L-Glutamate (R04467, EC 2.6.1.-). Catalysed by aminotransferase: GTNG_0897.
7. N6-Acetyl-LL-2,6-diaminoheptanedioate => LL-2,6-Diaminoheptanedioate. N6-Acetyl-LL-2,6-diaminoheptanedioate + H2O <=> Acetate + LL-2,6-Diaminoheptanedioate (R02733, EC 3.5.1.47). Catalysed by N-acetyldiaminopimelate deacetylase: GTNG_0912.
8. LL-2,6-Diaminoheptanedioate <=> meso-2,6-Diaminoheptanedioate (R02735, EC 5.1.1.7). Catalysed by diaminopimelate epimerase: GTNG_2907.
9. meso-2,6-Diaminoheptanedioate => L-Lysine. meso-2,6-Diaminoheptanedioate <=> L-Lysine + CO2 (R00451, EC 4.1.1.20). Catalysed by diaminopimelate decarboxylase: GTNG_2231.

## Lysine biosynthesis, succinyl-DAP pathway, aspartate => lysine (module M00016, complete in this genome)
1. L-Aspartate => 4-Phospho-L-aspartate. Reaction R00480 (GTNG_1130, GTNG_3114), as in step 1 of module M00525.
2. 4-Phospho-L-aspartate => L-Aspartate 4-semialdehyde. Reaction R02291 (GTNG_1129), as in step 2 of module M00525.
3. L-Aspartate 4-semialdehyde => (2S,4S)-4-Hydroxy-2,3,4,5-tetrahydrodipicolinate. Reaction R10147 (GTNG_1131, hpaD), as in step 3 of module M00525.
4. (2S,4S)-4-Hydroxy-2,3,4,5-tetrahydrodipicolinate => 2,3,4,5-Tetrahydrodipicolinate. Reaction R04198 (GTNG_2119), as in step 4 of module M00525. Alternatively: Reaction R04199 (GTNG_2119), as in step 4 of module M00525.
5. 2,3,4,5-Tetrahydrodipicolinate => N-Succinyl-2-L-amino-6-oxoheptanedioate. Succinyl-CoA + 2,3,4,5-Tetrahydrodipicolinate + H2O <=> CoA + N-Succinyl-2-L-amino-6-oxoheptanedioate (R04365, EC 2.3.1.117). Catalysed by 2,3,4,5-tetrahydropyridine-2,6-dicarboxylate N-succinyltransferase: GTNG_0911.
6. N-Succinyl-2-L-amino-6-oxoheptanedioate => N-Succinyl-LL-2,6-diaminoheptanedioate. N-Succinyl-LL-2,6-diaminoheptanedioate + 2-Oxoglutarate <=> N-Succinyl-2-L-amino-6-oxoheptanedioate + L-Glutamate (R04475, EC 2.6.1.17). Catalysed by acetylornithine/N-succinyldiaminopimelate aminotransferase: GTNG_0673.
7. N-Succinyl-LL-2,6-diaminoheptanedioate => LL-2,6-Diaminoheptanedioate. N-Succinyl-LL-2,6-diaminoheptanedioate + H2O <=> Succinate + LL-2,6-Diaminoheptanedioate (R02734, EC 3.5.1.18). Catalysed by succinyl-diaminopimelate desuccinylase: GTNG_0290, GTNG_2735.
8. LL-2,6-Diaminoheptanedioate => meso-2,6-Diaminoheptanedioate. Reaction R02735 (GTNG_2907), as in step 8 of module M00525.
9. meso-2,6-Diaminoheptanedioate => L-Lysine. Reaction R00451 (GTNG_2231), as in step 9 of module M00525.

## Methionine biosynthesis, aspartate => homoserine => methionine (module M00017, complete in this genome)
1. L-Aspartate => 4-Phospho-L-aspartate. Reaction R00480 (GTNG_1130, GTNG_3114), as in step 1 of module M00525.
2. 4-Phospho-L-aspartate => L-Aspartate 4-semialdehyde. Reaction R02291 (GTNG_1129), as in step 2 of module M00525.
3. L-Aspartate 4-semialdehyde => L-Homoserine. L-Homoserine + NAD+ <=> L-Aspartate 4-semialdehyde + NADH + H+ (R01773, EC 1.1.1.3). Catalysed by homoserine dehydrogenase: GTNG_2268, GTNG_2914. Alternatively: L-Homoserine + NADP+ <=> L-Aspartate 4-semialdehyde + NADPH + H+ (R01775, EC 1.1.1.3). Catalysed by homoserine dehydrogenase: GTNG_2268, GTNG_2914.
4. L-Homoserine => O-Succinyl-L-homoserine. Succinyl-CoA + L-Homoserine <=> CoA + O-Succinyl-L-homoserine (R01777, EC 2.3.1.46). Catalysed by homoserine O-succinyltransferase/O-acetyltransferase: GTNG_1680.
5. O-Succinyl-L-homoserine => L-Cystathionine. O-Succinyl-L-homoserine + L-Cysteine <=> L-Cystathionine + Succinate (R03260, EC 2.5.1.48). Catalysed by cystathionine gamma-synthase: GTNG_0745, GTNG_2270.
6. From the product of step 3: L-Homoserine => O-Phospho-L-homoserine. ATP + L-Homoserine <=> ADP + O-Phospho-L-homoserine (R01771, EC 2.7.1.39). Catalysed by homoserine kinase: GTNG_2912.
7. O-Phospho-L-homoserine => L-Cystathionine. Reaction R13363. No gene is listed for this step.
8. L-Cystathionine => L-Homocysteine. L-Cystathionine + H2O <=> L-Homocysteine + Ammonia + Pyruvate (R01286, EC 4.4.1.13). Catalysed by cysteine-S-conjugate beta-lyase: GTNG_0746; cysteine-S-conjugate beta-lyase: GTNG_2883.
9. L-Homocysteine => L-Methionine. 5-Methyltetrahydrofolate + L-Homocysteine <=> Tetrahydrofolate + L-Methionine (R00946, EC 2.1.1.13). Catalysed by 5-methyltetrahydrofolate--homocysteine methyltransferase: metH (GTNG_0621); methionine synthase / methylenetetrahydrofolate reductase (NADH): GTNG_0622.

## Histidine biosynthesis, PRPP => histidine (module M00026, complete in this genome)
1. 5-Phospho-alpha-D-ribose 1-diphosphate => 1-(5-Phospho-D-ribosyl)-ATP. 1-(5-Phospho-D-ribosyl)-ATP + Diphosphate <=> ATP + 5-Phospho-alpha-D-ribose 1-diphosphate (R01071, EC 2.4.2.17). Catalysed by ATP phosphoribosyltransferase: GTNG_3026; ATP phosphoribosyltransferase regulatory subunit: GTNG_3027.
2. 1-(5-Phospho-D-ribosyl)-ATP => Phosphoribosyl-AMP. 1-(5-Phospho-D-ribosyl)-ATP + H2O <=> Phosphoribosyl-AMP + Diphosphate (R04035, EC 3.6.1.31). Catalysed by phosphoribosyl-AMP cyclohydrolase / phosphoribosyl-ATP pyrophosphohydrolase: GTNG_3020.
3. Phosphoribosyl-AMP => 5-(5-Phospho-D-ribosylaminoformimino)-1-(5-phosphoribosyl)-imidazole-4-carboxamide. Phosphoribosyl-AMP + H2O <=> 5-(5-Phospho-D-ribosylaminoformimino)-1-(5-phosphoribosyl)-imidazole-4-carboxamide (R04037, EC 3.5.4.19). Catalysed by phosphoribosyl-AMP cyclohydrolase / phosphoribosyl-ATP pyrophosphohydrolase: GTNG_3020.
4. 5-(5-Phospho-D-ribosylaminoformimino)-1-(5-phosphoribosyl)-imidazole-4-carboxamide <=> N-(5'-Phospho-D-1'-ribulosylformimino)-5-amino-1-(5''-phospho-D-ribosyl)-4-imidazolecarboxamide (R04640, EC 5.3.1.16). Catalysed by phosphoribosylformimino-5-aminoimidazole carboxamide ribotide isomerase: GTNG_3022.
5. N-(5'-Phospho-D-1'-ribulosylformimino)-5-amino-1-(5''-phospho-D-ribosyl)-4-imidazolecarboxamide => D-erythro-1-(Imidazol-4-yl)glycerol 3-phosphate. N-(5'-Phospho-D-1'-ribulosylformimino)-5-amino-1-(5''-phospho-D-ribosyl)-4-imidazolecarboxamide + L-Glutamine <=> D-erythro-1-(Imidazol-4-yl)glycerol 3-phosphate + 1-(5'-Phosphoribosyl)-5-amino-4-imidazolecarboxamide + L-Glutamate (R04558, EC 4.3.2.10). Catalysed by imidazole glycerol-phosphate synthase subunit HisF: GTNG_3021; imidazole glycerol-phosphate synthase subunit HisH: GTNG_3023.
6. D-erythro-1-(Imidazol-4-yl)glycerol 3-phosphate => 3-(Imidazol-4-yl)-2-oxopropyl phosphate. D-erythro-1-(Imidazol-4-yl)glycerol 3-phosphate <=> 3-(Imidazol-4-yl)-2-oxopropyl phosphate + H2O (R03457, EC 4.2.1.19). Catalysed by imidazoleglycerol-phosphate dehydratase: GTNG_3024.
7. 3-(Imidazol-4-yl)-2-oxopropyl phosphate => L-Histidinol phosphate. L-Histidinol phosphate + 2-Oxoglutarate <=> 3-(Imidazol-4-yl)-2-oxopropyl phosphate + L-Glutamate (R03243, EC 2.6.1.9). Catalysed by histidinol-phosphate aminotransferase: GTNG_2132.
8. L-Histidinol phosphate => L-Histidinol. L-Histidinol phosphate + H2O <=> L-Histidinol + Orthophosphate (R03013, EC 3.1.3.15). Catalysed by histidinol-phosphatase (PHP family): GTNG_2185, GTNG_2701.
9. L-Histidinol => L-Histidinal. L-Histidinol + NAD+ <=> L-Histidinal + NADH + H+ (R03012, EC 1.1.1.23). Catalysed by histidinol dehydrogenase: GTNG_3025.
10. L-Histidinal => L-Histidine. L-Histidinal + H2O + NAD+ <=> L-Histidine + NADH + H+ (R01163, EC 1.1.1.23). Catalysed by histidinol dehydrogenase: GTNG_3025.

## Shikimate pathway, phosphoenolpyruvate + erythrose-4P => chorismate (module M00022, complete in this genome)
1. Phosphoenolpyruvate + D-Erythrose 4-phosphate => 2-Dehydro-3-deoxy-D-arabino-heptonate 7-phosphate. Phosphoenolpyruvate + D-Erythrose 4-phosphate + H2O <=> 2-Dehydro-3-deoxy-D-arabino-heptonate 7-phosphate + Orthophosphate (R01826, EC 2.5.1.54). Catalysed by 3-deoxy-7-phosphoheptulonate synthase / chorismate mutase: GTNG_2716.
2. 2-Dehydro-3-deoxy-D-arabino-heptonate 7-phosphate => 3-Dehydroquinate. 2-Dehydro-3-deoxy-D-arabino-heptonate 7-phosphate <=> 3-Dehydroquinate + Orthophosphate (R03083, EC 4.2.3.4). Catalysed by 3-dehydroquinate synthase: GTNG_2140.
3. 3-Dehydroquinate => 3-Dehydroshikimate. 3-Dehydroquinate <=> 3-Dehydroshikimate + H2O (R03084, EC 4.2.1.10). Catalysed by 3-dehydroquinate dehydratase I: GTNG_1941.
4. 3-Dehydroshikimate => Shikimate. Shikimate + NADP+ <=> 3-Dehydroshikimate + NADPH + H+ (R02413, EC 1.1.1.25). Catalysed by shikimate dehydrogenase: GTNG_2460.
5. Shikimate => Shikimate 3-phosphate. ATP + Shikimate <=> ADP + Shikimate 3-phosphate (R02412, EC 2.7.1.71). Catalysed by shikimate kinase: GTNG_1938.
6. Shikimate 3-phosphate => 5-O-(1-Carboxyvinyl)-3-phosphoshikimate. Phosphoenolpyruvate + Shikimate 3-phosphate <=> Orthophosphate + 5-O-(1-Carboxyvinyl)-3-phosphoshikimate (R03460, EC 2.5.1.19). Catalysed by 3-phosphoshikimate 1-carboxyvinyltransferase: GTNG_2130.
7. 5-O-(1-Carboxyvinyl)-3-phosphoshikimate => Chorismate. 5-O-(1-Carboxyvinyl)-3-phosphoshikimate <=> Chorismate + Orthophosphate (R01714, EC 4.2.3.5). Catalysed by chorismate synthase: GTNG_2141.

## Glycolysis, core module involving three-carbon compounds (module M00002, complete in this genome)
1. Glycerone phosphate <=> D-Glyceraldehyde 3-phosphate. D-Glyceraldehyde 3-phosphate <=> Glycerone phosphate (R01015, EC 5.3.1.1). Catalysed by triosephosphate isomerase (TIM): tpiA (GTNG_3005).
2. D-Glyceraldehyde 3-phosphate <=> 3-Phospho-D-glyceroyl phosphate. D-Glyceraldehyde 3-phosphate + Orthophosphate + NAD+ <=> 3-Phospho-D-glyceroyl phosphate + NADH + H+ (R01061, EC 1.2.1.12, 1.2.1.59). Catalysed by glyceraldehyde 3-phosphate dehydrogenase (phosphorylating): gapA (GTNG_3007); glyceraldehyde-3-phosphate dehydrogenase (NAD(P)+) (phosphorylating): GTNG_2651. Alternatively: D-Glyceraldehyde 3-phosphate + Orthophosphate + NADP+ <=> 3-Phospho-D-glyceroyl phosphate + NADPH + H+ (R01063, EC 1.2.1.59). Catalysed by glyceraldehyde-3-phosphate dehydrogenase (NAD(P)+) (phosphorylating): GTNG_2651.
3. 3-Phospho-D-glyceroyl phosphate <=> 3-Phospho-D-glycerate. ATP + 3-Phospho-D-glycerate <=> ADP + 3-Phospho-D-glyceroyl phosphate (R01512, EC 2.7.2.3). Catalysed by phosphoglycerate kinase: pgk (GTNG_3006).
4. 3-Phospho-D-glycerate <=> 2-Phospho-D-glycerate. 2-Phospho-D-glycerate <=> 3-Phospho-D-glycerate (R01518, EC 5.4.2.12). Catalysed by 2,3-bisphosphoglycerate-independent phosphoglycerate mutase: GTNG_3004.
5. 2-Phospho-D-glycerate <=> Phosphoenolpyruvate. 2-Phospho-D-glycerate <=> Phosphoenolpyruvate + H2O (R00658, EC 4.2.1.11). Catalysed by enolase 1/2/3: eno (GTNG_3003).
6. Phosphoenolpyruvate => Pyruvate. ATP + Pyruvate <=> ADP + Phosphoenolpyruvate (R00200, EC 2.7.1.40). Catalysed by pyruvate kinase: pykA (GTNG_2663), GTNG_2971.

## Cysteine biosynthesis, methionine => cysteine (module M00609, complete in this genome)
1. L-Methionine => S-Adenosyl-L-methionine. Orthophosphate + Diphosphate + S-Adenosyl-L-methionine <=> ATP + L-Methionine + H2O (R00177, EC 2.5.1.6). Catalysed by S-adenosylmethionine synthetase: GTNG_2750.
2. S-Adenosyl-L-methionine <=> S-Adenosyl-L-homocysteine (R10404, EC 2.1.1.-). Catalysed by putative AdoMet-dependent methyltransferase: GTNG_2476.
3. S-Adenosyl-L-homocysteine => S-Ribosyl-L-homocysteine. S-Adenosyl-L-homocysteine + H2O <=> S-Ribosyl-L-homocysteine + Adenine (R00194, EC 3.2.2.9). Catalysed by adenosylhomocysteine nucleosidase: GTNG_2475.
4. S-Ribosyl-L-homocysteine => L-Homocysteine. S-Ribosyl-L-homocysteine <=> (S)-4,5-Dihydroxypentane-2,3-dione + L-Homocysteine (R01291, EC 4.4.1.21). Catalysed by S-ribosylhomocysteine lyase: GTNG_2762.
5. L-Homocysteine => L-Cystathionine. O-Acetyl-L-serine + L-Homocysteine <=> L-Cystathionine + Acetate (R10305, EC 2.5.1.134). Catalysed by cystathionine beta-synthase (O-acetyl-L-serine): GTNG_2474.
6. L-Cystathionine => L-Cysteine. L-Cystathionine + H2O <=> L-Cysteine + Ammonia + 2-Oxobutanoate (R01001, EC 4.4.1.1). Catalysed by cystathionine gamma-lyase / homocysteine desulfhydrase: GTNG_2473.

## Ornithine biosynthesis, glutamate => ornithine (module M00028, complete in this genome)
1. L-Glutamate => N-Acetyl-L-glutamate. Acetyl-CoA + L-Glutamate <=> CoA + N-Acetyl-L-glutamate (R00259, EC 2.3.1.1). Catalysed by amino-acid N-acetyltransferase: GTNG_3245; glutamate N-acetyltransferase / amino-acid N-acetyltransferase: GTNG_0671.
2. N-Acetyl-L-glutamate => N-Acetyl-L-glutamate 5-phosphate. ATP + N-Acetyl-L-glutamate <=> ADP + N-Acetyl-L-glutamate 5-phosphate (R02649, EC 2.7.2.8). Catalysed by acetylglutamate kinase: GTNG_0672.
3. N-Acetyl-L-glutamate 5-phosphate => N-Acetyl-L-glutamate 5-semialdehyde. N-Acetyl-L-glutamate 5-semialdehyde + Orthophosphate + NADP+ <=> N-Acetyl-L-glutamate 5-phosphate + NADPH + H+ (R03443, EC 1.2.1.38). Catalysed by N-acetyl-gamma-glutamyl-phosphate reductase: GTNG_0670.
4. N-Acetyl-L-glutamate 5-semialdehyde => N-Acetylornithine. N-Acetylornithine + 2-Oxoglutarate <=> N-Acetyl-L-glutamate 5-semialdehyde + L-Glutamate (R02283, EC 2.6.1.11). Catalysed by acetylornithine/N-succinyldiaminopimelate aminotransferase: GTNG_0673.
5. N-Acetylornithine => L-Ornithine. N-Acetylornithine + L-Glutamate <=> L-Ornithine + N-Acetyl-L-glutamate (R02282, EC 2.3.1.35). Catalysed by glutamate N-acetyltransferase / amino-acid N-acetyltransferase: GTNG_0671.

## Pentose phosphate pathway, non-oxidative phase, fructose-6P => ribose-5P (module M00007, complete in this genome)
1. D-Fructose 6-phosphate + D-Glyceraldehyde 3-phosphate <=> D-Erythrose 4-phosphate + D-Xylulose 5-phosphate (R01067, EC 2.2.1.1). Catalysed by transketolase: tkt (GTNG_1187).
2. D-Erythrose 4-phosphate + D-Fructose 6-phosphate <=> Sedoheptulose 7-phosphate + D-Glyceraldehyde 3-phosphate. Sedoheptulose 7-phosphate + D-Glyceraldehyde 3-phosphate <=> D-Erythrose 4-phosphate + D-Fructose 6-phosphate (R08575, EC 2.2.1.2). Catalysed by transaldolase: GTNG_3330.
3. Sedoheptulose 7-phosphate + D-Glyceraldehyde 3-phosphate <=> D-Ribose 5-phosphate + D-Xylulose 5-phosphate (R01641, EC 2.2.1.1). Catalysed by transketolase: tkt.
4. D-Xylulose 5-phosphate <=> D-Ribulose 5-phosphate. D-Ribulose 5-phosphate <=> D-Xylulose 5-phosphate (R01529, EC 5.1.3.1). Catalysed by ribulose-phosphate 3-epimerase: rpe (GTNG_1031).
5. D-Ribulose 5-phosphate <=> D-Ribose 5-phosphate. D-Ribose 5-phosphate <=> D-Ribulose 5-phosphate (R01056, EC 5.3.1.6). Catalysed by ribose 5-phosphate isomerase B: GTNG_3316.

## Formaldehyde assimilation, ribulose monophosphate pathway (module M00345, complete in this genome)
1. D-Ribulose 5-phosphate + Formaldehyde <=> D-arabino-Hex-3-ulose 6-phosphate (R05338, EC 4.1.2.43). Catalysed by 3-hexulose-6-phosphate synthase: GTNG_1490.
2. D-arabino-Hex-3-ulose 6-phosphate <=> D-Fructose 6-phosphate (R05339, EC 5.3.1.27). Catalysed by 6-phospho-3-hexuloisomerase: GTNG_1491.
3. D-Fructose 6-phosphate <=> D-Fructose 1,6-bisphosphate. ATP + D-Fructose 6-phosphate <=> ADP + D-Fructose 1,6-bisphosphate (R00756, EC 2.7.1.11). Catalysed by 6-phosphofructokinase 1: GTNG_2664.
4. D-Fructose 1,6-bisphosphate <=> D-Glyceraldehyde 3-phosphate. D-Fructose 1,6-bisphosphate <=> Glycerone phosphate + D-Glyceraldehyde 3-phosphate (R01068, EC 4.1.2.13). Catalysed by fructose-bisphosphate aldolase, class II: fbaA (GTNG_1805), GTNG_3331.

## Citrate cycle, first carbon oxidation, oxaloacetate => 2-oxoglutarate (module M00010, complete in this genome)
1. Oxaloacetate + Acetyl-CoA => Citrate. Citrate + CoA <=> Acetyl-CoA + H2O + Oxaloacetate (R00351, EC 2.3.3.1, 2.3.3.5). Catalysed by citrate synthase: GTNG_2660.
2. Citrate => Isocitrate. Citrate <=> cis-Aconitate + H2O (R01325, EC 4.2.1.3). Catalysed by aconitate hydratase: GTNG_1206. Then: Isocitrate <=> cis-Aconitate + H2O (R01900, EC 4.2.1.3). Catalysed by aconitate hydratase: GTNG_1206. Alternatively: Citrate <=> Isocitrate (R01324, EC 4.2.1.3). Catalysed by aconitate hydratase: GTNG_1206.
3. Isocitrate => 2-Oxoglutarate. Isocitrate + NADP+ <=> Oxalosuccinate + NADPH + H+ (R01899, EC 1.1.1.42). Catalysed by isocitrate dehydrogenase: GTNG_2659. Then: Oxalosuccinate <=> 2-Oxoglutarate + CO2 (R00268, EC 1.1.1.42). Catalysed by isocitrate dehydrogenase: GTNG_2659. Alternatively: Isocitrate + NADP+ <=> 2-Oxoglutarate + CO2 + NADPH + H+ (R00267, EC 1.1.1.42). Catalysed by isocitrate dehydrogenase: GTNG_2659.

## Proline biosynthesis, glutamate => proline (module M00015, complete in this genome)
1. L-Glutamate => L-Glutamyl 5-phosphate. ATP + L-Glutamate <=> ADP + L-Glutamyl 5-phosphate (R00239, EC 2.7.2.11). Catalysed by glutamate 5-kinase: GTNG_1932.
2. L-Glutamyl 5-phosphate => L-Glutamate 5-semialdehyde. L-Glutamate 5-semialdehyde + Orthophosphate + NADP+ <=> L-Glutamyl 5-phosphate + NADPH + H+ (R03313, EC 1.2.1.41). Catalysed by glutamate-5-semialdehyde dehydrogenase: GTNG_1933.
3. L-Glutamate 5-semialdehyde => (S)-1-Pyrroline-5-carboxylate. L-Glutamate 5-semialdehyde <=> (S)-1-Pyrroline-5-carboxylate + H2O (R03314). Non-enzymatic.
4. (S)-1-Pyrroline-5-carboxylate => L-Proline. L-Proline + NADP+ <=> (S)-1-Pyrroline-5-carboxylate + NADPH + H+ (R01251, EC 1.5.1.2). Catalysed by pyrroline-5-carboxylate reductase: GTNG_2261.

## Arginine biosynthesis, ornithine => arginine (module M00844, complete in this genome)
1. Carbamoyl phosphate + L-Ornithine => L-Citrulline. Carbamoyl phosphate + L-Ornithine <=> Orthophosphate + L-Citrulline (R01398, EC 2.1.3.3). Catalysed by ornithine carbamoyltransferase: GTNG_0676.
2. L-Citrulline + L-Aspartate => N-(L-Arginino)succinate. ATP + L-Citrulline + L-Aspartate <=> AMP + Diphosphate + N-(L-Arginino)succinate (R01954, EC 6.3.4.5). Catalysed by argininosuccinate synthase: GTNG_2682.
3. N-(L-Arginino)succinate => L-Arginine + Fumarate. N-(L-Arginino)succinate <=> Fumarate + L-Arginine (R01086, EC 4.3.2.1). Catalysed by argininosuccinate lyase: GTNG_2681.

## Cysteine biosynthesis, serine => cysteine (module M00021, complete in this genome)
1. L-Serine => O-Acetyl-L-serine. L-Serine + Acetyl-CoA <=> O-Acetyl-L-serine + CoA (R00586, EC 2.3.1.30). Catalysed by serine O-acetyltransferase: GTNG_0084.
2. O-Acetyl-L-serine + Hydrogen sulfide => L-Cysteine. O-Acetyl-L-serine + Hydrogen sulfide <=> L-Cysteine + Acetate (R00897, EC 2.5.1.47). Catalysed by cysteine synthase: GTNG_0065, GTNG_1373.

## Tryptophan biosynthesis, chorismate => tryptophan (module M00023, partly present)
1. Chorismate => Anthranilate. Chorismate + Ammonia <=> Anthranilate + Pyruvate + H2O (R00985, EC 4.1.3.27). Catalysed by anthranilate synthase component I: GTNG_2138. Alternatively: Chorismate + L-Glutamine <=> Anthranilate + Pyruvate + L-Glutamate (R00986, EC 4.1.3.27). Catalysed by anthranilate synthase component I: GTNG_2138.
2. Anthranilate => N-(5-Phospho-D-ribosyl)anthranilate. N-(5-Phospho-D-ribosyl)anthranilate + Diphosphate <=> Anthranilate + 5-Phospho-alpha-D-ribose 1-diphosphate (R01073, EC 2.4.2.18). Catalysed by anthranilate phosphoribosyltransferase: GTNG_2137.
3. N-(5-Phospho-D-ribosyl)anthranilate <=> 1-(2-Carboxyphenylamino)-1-deoxy-D-ribulose 5-phosphate (R03509, EC 5.3.1.24). Catalysed by phosphoribosylanthranilate isomerase: GTNG_2135.
4. 1-(2-Carboxyphenylamino)-1-deoxy-D-ribulose 5-phosphate => Indoleglycerol phosphate. 1-(2-Carboxyphenylamino)-1-deoxy-D-ribulose 5-phosphate <=> Indoleglycerol phosphate + CO2 + H2O (R03508, EC 4.1.1.48). Catalysed by indole-3-glycerol phosphate synthase: GTNG_2136.
5. Indoleglycerol phosphate => L-Tryptophan. L-Serine + Indoleglycerol phosphate <=> L-Tryptophan + D-Glyceraldehyde 3-phosphate + H2O (R02722, EC 4.2.1.20). Catalysed by tryptophan synthase alpha chain: GTNG_2133; tryptophan synthase beta chain: GTNG_2134.

## Phenylalanine biosynthesis, chorismate => phenylpyruvate => phenylalanine (module M00024, partly present)
1. Chorismate <=> Prephenate (R01715, EC 5.4.99.5). Catalysed by chorismate mutase: GTNG_2139; chorismate mutase: GTNG_2535; 3-deoxy-7-phosphoheptulonate synthase / chorismate mutase: GTNG_2716.
2. Prephenate => Phenylpyruvate. Prephenate <=> Phenylpyruvate + H2O + CO2 (R01373, EC 4.2.1.51). Catalysed by prephenate dehydratase: GTNG_2534.
3. Phenylpyruvate => L-Phenylalanine. L-Phenylalanine + 2-Oxoglutarate <=> Phenylpyruvate + L-Glutamate (R00694, EC 2.6.1.1, 2.6.1.9). Catalysed by aspartate aminotransferase: GTNG_2107; histidinol-phosphate aminotransferase: GTNG_2132.

## Tyrosine biosynthesis, chorismate => HPP => tyrosine (module M00025, partly present)
1. Chorismate => Prephenate. Reaction R01715 (GTNG_2139, GTNG_2535, GTNG_2716), as in step 1 of module M00024.
2. Prephenate => 3-(4-Hydroxyphenyl)pyruvate. Prephenate + NAD+ <=> 3-(4-Hydroxyphenyl)pyruvate + CO2 + NADH + H+ (R01728, EC 1.3.1.12). Catalysed by prephenate dehydrogenase: GTNG_2131.
3. 3-(4-Hydroxyphenyl)pyruvate => L-Tyrosine. L-Tyrosine + 2-Oxoglutarate <=> 3-(4-Hydroxyphenyl)pyruvate + L-Glutamate (R00734, EC 2.6.1.1, 2.6.1.9). Catalysed by aspartate aminotransferase: GTNG_2107; histidinol-phosphate aminotransferase: GTNG_2132.

## Isoleucine biosynthesis, pyruvate => 2-oxobutanoate (module M00535, partly present)
1. Pyruvate => (R)-2-Methylmalate. Reaction R07399. No gene is listed for this step.
2. (R)-2-Methylmalate => 2-Methylmaleate. (R)-2-Methylmalate <=> 2-Methylmaleate + H2O (R03896, EC 4.2.1.35). Catalysed by 3-isopropylmalate/(R)-2-methylmalate dehydratase large subunit: GTNG_2585; 3-isopropylmalate/(R)-2-methylmalate dehydratase small subunit: GTNG_2584.
3. 2-Methylmaleate => D-erythro-3-Methylmalate. 2-Methylmaleate + H2O <=> D-erythro-3-Methylmalate (R03898, EC 4.2.1.35). Catalysed by 3-isopropylmalate/(R)-2-methylmalate dehydratase large subunit: GTNG_2585; 3-isopropylmalate/(R)-2-methylmalate dehydratase small subunit: GTNG_2584.
4. D-erythro-3-Methylmalate => 2-Oxobutanoate. 2-Oxobutanoate + CO2 + NADH + H+ <=> D-erythro-3-Methylmalate + NAD+ (R00994, EC 1.1.1.85). Catalysed by 3-isopropylmalate dehydrogenase: GTNG_2586.

## Serine biosynthesis, glycerate-3P => serine (module M00020, partly present)
1. 3-Phospho-D-glycerate <=> 3-Phosphonooxypyruvate. 3-Phospho-D-glycerate + NAD+ <=> 3-Phosphonooxypyruvate + NADH + H+ (R01513, EC 1.1.1.95). Catalysed by D-3-phosphoglycerate dehydrogenase / 2-oxoglutarate reductase: GTNG_1853, GTNG_2184.
2. 3-Phosphonooxypyruvate <=> O-Phospho-L-serine. O-Phospho-L-serine + 2-Oxoglutarate <=> 3-Phosphonooxypyruvate + L-Glutamate (R04173, EC 2.6.1.52). Catalysed by phosphoserine aminotransferase: GTNG_0559.
3. O-Phospho-L-serine => L-Serine. Reaction R00582. No gene is listed for this step.

## Further reactions
2,3,4,5-Tetrahydrodipicolinate => LL-2,6-Diaminoheptanedioate. LL-2,6-Diaminoheptanedioate + 2-Oxoglutarate <=> 2,3,4,5-Tetrahydrodipicolinate + L-Glutamate + H2O (R07613, EC 2.6.1.83). Catalysed by LL-diaminopimelate aminotransferase: GTNG_0347, GTNG_1674.
L-Threonine => 2-Oxobutanoate. L-Threonine <=> 2-Oxobutanoate + Ammonia (R00996, EC 4.3.1.19). Catalysed by threonine dehydratase: GTNG_1440, GTNG_1668, GTNG_2276.
L-Arginine => L-Ornithine + Urea. L-Arginine + H2O <=> L-Ornithine + Urea (R00551, EC 3.5.3.1). Catalysed by arginase: GTNG_0145.
O-Phospho-L-homoserine => L-Threonine. O-Phospho-L-homoserine + H2O <=> L-Threonine + Orthophosphate (R01466, EC 4.2.3.1). Catalysed by threonine synthase: GTNG_1658, GTNG_2913.
L-Arogenate => L-Phenylalanine. L-Arogenate <=> L-Phenylalanine + H2O + CO2 (R00691, EC 4.2.1.51). Catalysed by prephenate dehydratase: GTNG_2534.
D-Ribose 5-phosphate => 5-Phospho-alpha-D-ribose 1-diphosphate. ATP + D-Ribose 5-phosphate <=> AMP + 5-Phospho-alpha-D-ribose 1-diphosphate (R01049, EC 2.7.6.1). Catalysed by ribose-phosphate pyrophosphokinase: GTNG_0044.
Pyruvate => Oxaloacetate. ATP + Pyruvate + HCO3- <=> ADP + Orthophosphate + Oxaloacetate (R00344, EC 6.4.1.1). Catalysed by pyruvate carboxylase: GTNG_0944.
3-Methyl-2-oxobutanoic acid => alpha-Isopropylmalate. alpha-Isopropylmalate + CoA <=> Acetyl-CoA + 3-Methyl-2-oxobutanoic acid + H2O (R01213, EC 2.3.3.13). Catalysed by 2-isopropylmalate synthase: GTNG_2587.
alpha-Isopropylmalate => (2R,3S)-3-Isopropylmalate. (2R,3S)-3-Isopropylmalate <=> alpha-Isopropylmalate (R10170, EC 4.2.1.33). Catalysed by 3-isopropylmalate/(R)-2-methylmalate dehydratase large subunit: GTNG_2585; 3-isopropylmalate/(R)-2-methylmalate dehydratase small subunit: GTNG_2584.
(2R,3S)-3-Isopropylmalate => 4-Methyl-2-oxopentanoate. (2R,3S)-3-Isopropylmalate + NAD+ <=> 4-Methyl-2-oxopentanoate + CO2 + NADH + H+ (R10052, EC 1.1.1.85). Catalysed by 3-isopropylmalate dehydrogenase: GTNG_2586.
L-Aspartate <=> Oxaloacetate. L-Aspartate + 2-Oxoglutarate <=> Oxaloacetate + L-Glutamate (R00355, EC 2.6.1.1). Catalysed by aspartate aminotransferase: GTNG_2107.
L-Aspartate => L-Asparagine. ATP + L-Aspartate + L-Glutamine + H2O <=> AMP + Diphosphate + L-Asparagine + L-Glutamate (R00578, EC 6.3.5.4). Catalysed by asparagine synthase (glutamine-hydrolysing): GTNG_0607, GTNG_0790.
L-Glutamate => L-Glutamine. ATP + L-Glutamate + Ammonia <=> ADP + Orthophosphate + L-Glutamine (R00253, EC 6.3.1.2). Catalysed by glutamine synthetase: GTNG_1182, GTNG_1483.
L-Glutamine => L-Glutamate. 2 L-Glutamate + NADP+ <=> L-Glutamine + 2-Oxoglutarate + NADPH + H+ (R00114, EC 1.4.1.13). Catalysed by glutamate synthase (NADPH) large chain: GTNG_1292; glutamate synthase (NADPH) small chain: GTNG_1293.
Glycine <=> L-Serine. 5,10-Methylenetetrahydrofolate + Glycine + H2O <=> Tetrahydrofolate + L-Serine (R00945, EC 2.1.2.1). Catalysed by glycine hydroxymethyltransferase: GTNG_3314.
L-Serine => Pyruvate. L-Serine <=> Pyruvate + Ammonia (R00220, EC 4.3.1.17, 4.3.1.19). Catalysed by L-serine dehydratase: GTNG_1036, GTNG_1037; threonine dehydratase: GTNG_1440, GTNG_1668, GTNG_2276.
(S)-1-Pyrroline-5-carboxylate => L-Proline. L-Proline + NAD+ <=> (S)-1-Pyrroline-5-carboxylate + NADH + H+ (R01248, EC 1.5.1.2). Catalysed by pyrroline-5-carboxylate reductase: GTNG_2261.
O-Phospho-L-serine => L-Cysteine. O-Phospho-L-serine + Hydrogen sulfide <=> L-Cysteine + Orthophosphate (R07274, EC 2.5.1.47). Catalysed by cysteine synthase: GTNG_0065, GTNG_1373.
L-Histidinol => L-Histidine. L-Histidinol + 2 NAD+ + H2O <=> L-Histidine + 2 NADH + 2 H+ (R01158, EC 1.1.1.23). Catalysed by histidinol dehydrogenase: GTNG_3025.
L-Leucine <=> 4-Methyl-2-oxopentanoate. L-Leucine + 2-Oxoglutarate <=> 4-Methyl-2-oxopentanoate + L-Glutamate (R01090, EC 2.6.1.42). Catalysed by branched-chain amino acid aminotransferase: GTNG_2591.

## Modules complete in this genome
Lysine biosynthesis, DAP aminotransferase pathway, aspartate => lysine (M00527)
Valine/isoleucine biosynthesis, pyruvate => valine / 2-oxobutanoate => isoleucine (M00019)
Cysteine biosynthesis, serine => cysteine (M00021)
Shikimate pathway, phosphoenolpyruvate + erythrose-4P => chorismate (M00022)
Histidine biosynthesis, PRPP => histidine (M00026)
Ornithine biosynthesis, glutamate => ornithine (M00028)
Formaldehyde assimilation, ribulose monophosphate pathway (M00345)
Citrate cycle, first carbon oxidation, oxaloacetate => 2-oxoglutarate (M00010)
Glycolysis, core module involving three-carbon compounds (M00002)
PRPP biosynthesis, ribose-5P => PRPP (M00005)
Lysine biosynthesis, acetyl-DAP pathway, aspartate => lysine (M00525)
Pentose phosphate pathway, non-oxidative phase, fructose-6P => ribose-5P (M00007)
Proline biosynthesis, glutamate => proline (M00015)
Lysine biosynthesis, succinyl-DAP pathway, aspartate => lysine (M00016)
Methionine biosynthesis, aspartate => homoserine => methionine (M00017)
Threonine biosynthesis, aspartate => homoserine => threonine (M00018)
Isoleucine biosynthesis, threonine => 2-oxobutanoate => isoleucine (M00570)
Leucine biosynthesis, 2-oxoisovalerate => 2-oxoisocaproate (M00432)
Cysteine biosynthesis, methionine => cysteine (M00609)
Arginine biosynthesis, ornithine => arginine (M00844)
